AGORA2 Campylobacter coli 151 9: Pyruvate metabolism
Organism: Campylobacter coli 151 9
15 reactions and 17 genes.

reaction | equation | compartment | EC | gene rule | PMID
aldehyde dehydrogenase (aminoacetaldehyde, nad[c]) | Aminoacetaldehyde + Water + Nicotinamide adenine dinucleotide <=> Glycine + 2 proton + Nicotinamide adenine dinucleotide - reduced | cytosol | 1.2.1.3 | aldA [WP_002779469.1] | -
Acetyl-CoA:carbon-dioxide ligase (ADP-forming) | Acetyl-CoA + Carboxybiotin-carboxyl-carrier protein => Holocarboxylase (biotin covalent bound to Lys residue of apoC) + Malonyl-CoA | cytosol | 6.4.1.2 | CCO8_RS00570 and CCO8_RS01720 | -
acetate kinase | Acetate + ATP <=> Acetyl phosphate + ADP | cytosol | 2.7.2.1 | CCO8_RS05375 or WP_002836405.1 | -
phosphotransacetylase | Acetyl-CoA + hydrogenphosphate <=> Acetyl phosphate + Coenzyme A | cytosol | 2.3.1.8 | CCO8_RS05370 or WP_002781593.1 | -
(R)-Acetoin racemase | (R)-Acetoin <=> (S)-Acetoin | cytosol | - | CCO8_RS06955 or rpe [WP_002783571.1] | -
(S)-alpha-hydroxyglutarate dehydrogenase | Nicotinamide adenine dinucleotide + (S)-2-Hydroxyglutarate <=> 2-Oxoglutarate + proton + Nicotinamide adenine dinucleotide - reduced | cytosol | - | serA [WP_002781748.1] | -
alcohol dehydrogenase (glycerol) | D-Glyceraldehyde + proton + Nicotinamide adenine dinucleotide - reduced <=> Glycerol + Nicotinamide adenine dinucleotide | cytosol | 1.1.1.1 | CCO8_RS01395 or WP_002788731.1 | -
Lactaldehyde Dehydrogenase | Water + (S)-lactaldehyde + Nicotinamide adenine dinucleotide => 2 proton + L-lactate + Nicotinamide adenine dinucleotide - reduced | cytosol | 1.2.1.22 | CCO8_RS06740 | -
L-Lactate dehydrogenase, irreversible | 2 Ferricytochrome c + L-lactate => 2 Ferrocytochrome C + 2 proton + Pyruvate | cytosol | - | CCO8_RS05925 | -
2-aceto-2-hydroxybutanoate synthase | 2-Oxobutanoate + proton + Pyruvate => (S)-2-Aceto-2-hydroxybutanoate + Carbon dioxide | cytosol | 2.2.1.6 | FOC43_RS01170 [WP_002777609.1] | -
D-Lactate Dehydrogenase | D-lactate + Nicotinamide adenine dinucleotide <=> proton + Nicotinamide adenine dinucleotide - reduced + Pyruvate | cytosol | 1.1.1.28 | - | -
Pyruvate-flavodoxin oxidoreductase (EC 1.2.7.-) | Acetyl-CoA + Carbon dioxide + Reduced ferredoxin <=> Coenzyme A + Oxidized ferredoxin + proton + Pyruvate | cytosol | 1.2.7.1 | CCO8_RS00900 | -
L-Lactate dehydrogenase (ubiquinone) | L-lactate + Ubiquinone-8 => Pyruvate + Ubiquinol-8 | cytosol | 1.1.2.3 | CCO8_RS05925 | -
L-Lactate dehydrogenase (menaquinone) | L-lactate + Menaquinone 8 => Menaquinol 8 + Pyruvate | cytosol | 1.1.2.3 | CCO8_RS05925 | -
Malic Enzyme (NADP) | L-malate + Nicotinamide adenine dinucleotide phosphate => Carbon dioxide + Nicotinamide adenine dinucleotide phosphate - reduced + Pyruvate | cytosol | 1.1.1.40 | CCO8_RS03160 | -